A KEGG organism pathway
Organism: Thermotoga petrophila RKU-1 (Prokaryotes > Bacteria > Thermotogota > Thermotoga)
Derived from the reference map by orthology, which does not show that the pathway is active here.

Genes:
* Tpet_1150: Dihydrofolate reductase-like protein [K00287; EC 1.5.1.3]
* Tpet_0209: serine hydroxymethyltransferase [K00600; EC 2.1.2.1]
* Tpet_0656: methionine synthase (B12-dependent) [K00548; EC 2.1.1.13]

This pathway is Folate transport and metabolism - Thermotoga petrophila RKU-1.
KEGG pathway tpt04981
Class: Organismal Systems > Digestive system
